Glyoxylate and dicarboxylate metabolism - Prochlorococcus sp. MIT 0801
KEGG pathway prm00630
Organism: Prochlorococcus sp. MIT 0801 (Prokaryotes > Bacteria > Cyanobacteriota > Prochlorococcus)
Genes are placed on KEGG's reference pathway by orthology. The organism may not use every step.
Class: Metabolism > Carbohydrate metabolism

Photorespiration (module M00532, partly present):
1) D-Ribulose 1,5-bisphosphate => 2-Phosphoglycolate + 3-Phospho-D-glycerate. D-Ribulose 1,5-bisphosphate + Oxygen <=> 3-Phospho-D-glycerate + 2-Phosphoglycolate (R03140, EC 4.1.1.39). Catalysed by ribulose-bisphosphate carboxylase large chain: EW15_0646; ribulose-bisphosphate carboxylase small chain: EW15_0647.
2) 2-Phosphoglycolate => Glycolate. 2-Phosphoglycolate + H2O <=> Glycolate + Orthophosphate (R01334, EC 3.1.3.18). Catalysed by phosphoglycolate phosphatase: EW15_0416.
3) Glycolate + Oxygen <=> Glyoxylate + Hydrogen peroxide. Reaction R00475. No gene is listed for this step.
4) Hydrogen peroxide => Oxygen. Reaction R00009. No gene is listed for this step.
5) From the product of step 3: Glyoxylate + L-Glutamate => 2-Oxoglutarate + Glycine. Glycine + 2-Oxoglutarate <=> Glyoxylate + L-Glutamate (R00372, EC 2.6.1.44). Catalysed by alanine-glyoxylate transaminase / serine-glyoxylate transaminase / serine-pyruvate transaminase: EW15_0824.
  Alternative to step 5: Glyoxylate => Glycine. L-Alanine + Glyoxylate <=> Pyruvate + Glycine (R00369, EC 2.6.1.44). Catalysed by alanine-glyoxylate transaminase / serine-glyoxylate transaminase / serine-pyruvate transaminase: EW15_0824.
6) Glycine => L-Serine. 5,10-Methylenetetrahydrofolate + Glycine + H2O <=> Tetrahydrofolate + L-Serine (R00945, EC 2.1.2.1). Catalysed by glycine hydroxymethyltransferase: EW15_0351.
7) L-Serine + Glyoxylate <=> Hydroxypyruvate + Glycine (R00588, EC 2.6.1.45). Catalysed by alanine-glyoxylate transaminase / serine-glyoxylate transaminase / serine-pyruvate transaminase: EW15_0824.
8) Hydroxypyruvate => D-Glycerate. Reaction R01388 or R01392. No gene is listed for this step.
9) D-Glycerate => 3-Phospho-D-glycerate. ATP + D-Glycerate <=> ADP + 3-Phospho-D-glycerate (R01514, EC 2.7.1.31). Catalysed by D-glycerate 3-kinase: EW15_0933.
10) From the product of step 7: Glycine => Ammonia. Glycine + Tetrahydrofolate + NAD+ <=> 5,10-Methylenetetrahydrofolate + Ammonia + CO2 + NADH + H+ (R01221, EC 1.4.1.27). Catalysed by glycine cleavage system P protein (glycine dehydrogenase): EW15_2223; dihydrolipoyl dehydrogenase: EW15_1775; glycine cleavage system T protein (aminomethyltransferase): EW15_2246; glycine cleavage system H protein: EW15_2224.

Further reactions:
  Acetyl-CoA + Oxaloacetate <=> Citrate. Citrate + CoA <=> Acetyl-CoA + H2O + Oxaloacetate (R00351, EC 2.3.3.5). Catalysed by 2-methylcitrate synthase: EW15_0249.
  Citrate <=> cis-Aconitate. Citrate <=> cis-Aconitate + H2O (R01325, EC 4.2.1.3). Catalysed by aconitate hydratase 2 / 2-methylisocitrate dehydratase: EW15_2267.
  cis-Aconitate <=> Isocitrate. Isocitrate <=> cis-Aconitate + H2O (R01900, EC 4.2.1.3). Catalysed by aconitate hydratase 2 / 2-methylisocitrate dehydratase: EW15_2267.
  L-Glutamate => L-Glutamine. ATP + L-Glutamate + Ammonia <=> ADP + Orthophosphate + L-Glutamine (R00253, EC 6.3.1.2). Catalysed by glutamine synthetase: EW15_0822.
  L-Glutamine + 2-Oxoglutarate => L-Glutamate. 2 L-Glutamate + 2 Oxidized ferredoxin <=> L-Glutamine + 2-Oxoglutarate + 2 Reduced ferredoxin + 2 H+ (R00021, EC 1.4.7.1). Catalysed by glutamate synthase (ferredoxin): EW15_2017.
  Acetate => Acetyl-CoA. ATP + Acetate + CoA <=> AMP + Diphosphate + Acetyl-CoA (R00235, EC 6.2.1.1). Catalysed by acetyl-CoA synthetase: EW15_0720.
  4-Hydroxy-2-oxoglutarate <=> Pyruvate + Glyoxylate (R00470, EC 4.1.3.42). Catalysed by 2-dehydro-3-deoxyphosphogluconate aldolase / (4S)-4-hydroxy-2-oxoglutarate aldolase: EW15_0318.
  N-Formylderivatives => Formate. 10-Formyltetrahydrofolate + H2O <=> Formate + Tetrahydrofolate (R00944, EC 3.5.1.10). Catalysed by formyltetrahydrofolate deformylase: EW15_2270.

Modules complete in this genome:
  Glycine cleavage system (M00621)
